Cardiolipin Biosynthesis CL(i-13:0/19:0/i-22:0/24:0) (PW247395)

Organism: Homo sapiens
Category: Metabolic

Description
Cardiolipin (CL) is an important component of the inner mitochondrial membrane where it constitutes about 20% of the total lipid composition. It is essential for the optimal function of numerous enzymes that are involved in mitochondrial energy metabolism (Wikipedia). Cardiolipin biosynthesis occurs mainly in the mitochondria, but there also exists an alternative synthesis route for CDP-diacylglycerol that takes place in the endoplasmic reticulum. This second route may supplement this pathway. All membrane-localized enzymes are coloured dark green in the image. First, dihydroxyacetone phosphate (or glycerone phosphate) from glycolysis is used by the cytosolic enzyme glycerol-3-phosphate dehydrogenase [NAD(+)] to synthesize sn-glycerol 3-phosphate. Second, the mitochondrial outer membrane enzyme glycerol-3-phosphate acyltransferase esterifies an acyl-group to the sn-1 position of sn-glycerol 3-phosphate to form 1-acyl-sn-glycerol 3-phosphate (lysophosphatidic acid or LPA). Third, the enzyme 1-acyl-sn-glycerol-3-phosphate acyltransferase converts LPA into phosphatidic acid (PA or 1,2-diacyl-sn-glycerol 3-phosphate) by esterifying an acyl-group to the sn-2 position of the glycerol backbone. PA is then transferred to the inner mitochondrial membrane to continue cardiolipin synthesis. Fourth, magnesium-dependent phosphatidate cytidylyltransferase catalyzes the conversion of PA into CDP-diacylglycerol. Fifth, CDP-diacylglycerol--glycerol-3-phosphate 3-phosphatidyltransferase synthesizes phosphatidylglycerophosphate (PGP). Sixth, phosphatidylglycerophosphatase and protein-tyrosine phosphatase dephosphorylates PGP to form phosphatidylglycerol (PG). Last, cardiolipin synthase catalyzes the synthesis of cardiolipin by transferring a phosphatidyl group from a second CDP-diacylglycerol to PG. It requires a divalent metal cation cofactor.

Reactions among these elements
1. Dihydroxyacetone phosphate + NADH => Glycerol 3-phosphate + NAD; enzyme: Glycerol-3-phosphate dehydrogenase [NAD(+)], cytoplasmic (GPD1)
2. Isotridecanoyl-CoA + Glycerol 3-phosphate => Coenzyme A + LysoPA(i-13:0/0:0); enzyme: Glycerol-3-phosphate acyltransferase (GPAM)

Proteins
Glycerol-3-phosphate dehydrogenase [NAD(+)], cytoplasmic (GPD1, P21695); 1-Acyl-sn-glycerol-3-phosphate acyltransferase epsilon (AGPAT5, Q9NUQ2); Phosphatidate cytidylyltransferase 2 (CDS2, O95674); CDP-diacylglycerol--glycerol-3-phosphate 3-phosphatidyltransferase, mitochondrial (PGS1, Q32NB8); Phosphatidylglycerophosphatase and protein-tyrosine phosphatase 1 (PTPMT1, Q8WUK0); Cardiolipin synthase (CRLS1, Q9UJA2); Glycerol-3-phosphate acyltransferase

Genes in the diagram
GPAM

Metabolites
Coenzyme A; Cytidine monophosphate; Cytidine triphosphate; Dihydroxyacetone phosphate; Glycerol 3-phosphate; Hydrogen Ion; Isotridecanoyl-CoA; LysoPA(i-13:0/0:0); NAD; NADH; Nonadecanoyl-CoA; PG(16:0/16:0); Phosphate; Pyrophosphate; Water